# Pyrimidine metabolism - Escherichia coli JJ1886
KEGG pathway ecoj00240
Organism: Escherichia coli JJ1886 (Prokaryotes > Bacteria > Enterobacteria > Escherichia)
The steps and any description are KEGG's general ones. This genome's genes are matched to them by orthology.
Class: Metabolism > Nucleotide metabolism

[De novo pyrimidine biosynthesis, glutamine (+ PRPP) => UMP (module M00051, complete in this genome)]
1) L-Glutamine => Carbamoyl phosphate. 2 ATP + L-Glutamine + HCO3- + H2O <=> 2 ADP + Orthophosphate + L-Glutamate + Carbamoyl phosphate (R00575, EC 6.3.5.5). Catalysed by carbamoyl-phosphate synthase large subunit: carB (P423_00165); carbamoyl-phosphate synthase small subunit: P423_00160.
2) Carbamoyl phosphate => N-Carbamoyl-L-aspartate. Carbamoyl phosphate + L-Aspartate <=> Orthophosphate + N-Carbamoyl-L-aspartate (R01397, EC 2.1.3.2). Catalysed by aspartate carbamoyltransferase catalytic subunit: P423_23640; aspartate carbamoyltransferase regulatory subunit: P423_23635.
3) N-Carbamoyl-L-aspartate <=> (S)-Dihydroorotate. (S)-Dihydroorotate + H2O <=> N-Carbamoyl-L-aspartate (R01993, EC 3.5.2.3). Catalysed by dihydroorotase: P423_05725.
4) (S)-Dihydroorotate <=> Orotate. (S)-Dihydroorotate + Quinone <=> Orotate + Hydroquinone (R01868, EC 1.3.5.2). Catalysed by dihydroorotate dehydrogenase: P423_05205.
5) Orotate + 5-Phospho-alpha-D-ribose 1-diphosphate <=> Orotidine 5'-phosphate. Orotidine 5'-phosphate + Diphosphate <=> Orotate + 5-Phospho-alpha-D-ribose 1-diphosphate (R01870, EC 2.4.2.10). Catalysed by orotate phosphoribosyltransferase: pyrE (P423_20225).
6) Orotidine 5'-phosphate => UMP. Orotidine 5'-phosphate <=> UMP + CO2 (R00965, EC 4.1.1.23). Catalysed by orotidine-5'-phosphate decarboxylase: P423_07570.

[Pyrimidine deoxyribonucleotide biosynthesis, UDP => dTTP (module M00938, complete in this genome)]
1) UDP => dUDP. dUDP + Thioredoxin disulfide + H2O <=> Thioredoxin + UDP (R02018, EC 1.17.4.1). Catalysed by ribonucleoside-diphosphate reductase alpha chain: P423_12515, P423_14650; ribonucleoside-diphosphate reductase beta chain: P423_12520, P423_14655.
2) dUDP <=> dUTP. ATP + dUDP <=> ADP + dUTP (R02331, EC 2.7.4.6). Catalysed by nucleoside-diphosphate kinase: P423_13820.
3) dUTP => dUMP. dUTP + H2O <=> dUMP + Diphosphate (R02100, EC 3.6.1.23). Catalysed by dUTP diphosphatase: P423_20215.
4) dUMP => dTMP. dUMP + 5,10-Methylenetetrahydrofolate <=> Dihydrofolate + dTMP (R02101, EC 2.1.1.45). Catalysed by thymidylate synthase: P423_15635.
5) dTMP => dTDP. ATP + dTMP <=> ADP + dTDP (R02094, EC 2.7.4.9). Catalysed by dTMP kinase: P423_05905.
6) dTDP <=> dTTP. ATP + dTDP <=> ADP + dTTP (R02093, EC 2.7.4.6). Catalysed by nucleoside-diphosphate kinase: P423_13820.

[Pyrimidine ribonucleotide biosynthesis, UMP => UDP/UTP,CDP/CTP (module M00052, complete in this genome)]
1) UMP <=> UDP. ATP + UMP <=> ADP + UDP (R00158, EC 2.7.4.22). Catalysed by uridylate kinase: P423_00915.
2) UDP <=> UTP. ATP + UDP <=> ADP + UTP (R00156, EC 2.7.4.6). Catalysed by nucleoside-diphosphate kinase: P423_13820.
3) UTP => CTP. ATP + UTP + Ammonia <=> ADP + Orthophosphate + CTP (R00571, EC 6.3.4.2). Catalysed by CTP synthase: pyrG (P423_15215). Alternatively: ATP + UTP + L-Glutamine + H2O <=> ADP + Orthophosphate + CTP + L-Glutamate (R00573, EC 6.3.4.2). Catalysed by CTP synthase: pyrG.
4) CTP <=> CDP. ATP + CDP <=> ADP + CTP (R00570, EC 2.7.4.6). Catalysed by nucleoside-diphosphate kinase: P423_13820.

[Pyrimidine degradation, uracil => 3-hydroxypropanoate (module M00939, complete in this genome)]
1) Uracil => (Z)-3-Ureidoacrylate peracid. Uracil + Reduced FMN + Oxygen <=> (Z)-3-Ureidoacrylate peracid + FMN (R09936, EC 1.14.99.46). Catalysed by pyrimidine oxygenase: P423_05500; flavin reductase: P423_05475.
2) (Z)-3-Ureidoacrylate peracid => (Z)-3-Peroxyaminoacrylate. (Z)-3-Ureidoacrylate peracid + H2O <=> (Z)-3-Peroxyaminoacrylate + Carbamate (R09947, EC 3.5.1.110). Catalysed by ureidoacrylate peracid hydrolase: P423_05495.
3) (Z)-3-Peroxyaminoacrylate <=> Aminoacrylate (R09982). Catalysed by aminoacrylate peracid reductase: P423_05490.
4) Aminoacrylate => 3-Oxopropanoate. Aminoacrylate + H2O <=> 3-Oxopropanoate + Ammonia (R09983, EC 3.5.1.-). Catalysed by aminoacrylate hydrolase: P423_05485.
5) 3-Oxopropanoate => 3-Hydroxypropanoate. 3-Hydroxypropanoate + NADP+ <=> 3-Oxopropanoate + NADPH + H+ (R09289, EC 1.1.1.-). Catalysed by 3-hydroxypropanoate dehydrogenase: P423_05480; 3-hydroxy acid dehydrogenase / malonic semialdehyde reductase: P423_08440.

[Deoxyribonucleotide biosynthesis, ADP/GDP/CDP/UDP => dATP/dGTP/dCTP/dUTP (module M00053, complete in this genome)]
1) ADP => dADP. dADP + Thioredoxin disulfide + H2O <=> Thioredoxin + ADP (R02017, EC 1.17.4.1). Catalysed by ribonucleoside-diphosphate reductase alpha chain: P423_12515, P423_14650; ribonucleoside-diphosphate reductase beta chain: P423_12520, P423_14655.
2) dADP => dATP. ATP + dADP <=> ADP + dATP (R01137, EC 2.7.4.6). Catalysed by nucleoside-diphosphate kinase: P423_13820.
3) New starting compound: GDP => dGDP. dGDP + Thioredoxin disulfide + H2O <=> GDP + Thioredoxin (R02019, EC 1.17.4.1). Catalysed by ribonucleoside-diphosphate reductase alpha chain: P423_12515, P423_14650; ribonucleoside-diphosphate reductase beta chain: P423_12520, P423_14655.
4) dGDP => dGTP. ATP + dGDP <=> ADP + dGTP (R01857, EC 2.7.4.6). Catalysed by nucleoside-diphosphate kinase: P423_13820.
5) New starting compound: CDP => dCDP. dCDP + Thioredoxin disulfide + H2O <=> Thioredoxin + CDP (R02024, EC 1.17.4.1). Catalysed by ribonucleoside-diphosphate reductase alpha chain: P423_12515, P423_14650; ribonucleoside-diphosphate reductase beta chain: P423_12520, P423_14655.
6) dCDP <=> dCTP. ATP + dCDP <=> ADP + dCTP (R02326, EC 2.7.4.6). Catalysed by nucleoside-diphosphate kinase: P423_13820.
7) New starting compound: UDP => dUDP. Reaction R02018 (P423_12515, P423_14650, P423_12520, P423_14655), as in step 1 of module M00938.
8) dUDP <=> dUTP. Reaction R02331 (P423_13820), as in step 2 of module M00938.

[Pyrimidine degradation, uracil => beta-alanine, thymine => 3-aminoisobutanoate (module M00046, partly present)]
1) Uracil <=> 5,6-Dihydrouracil. 5,6-Dihydrouracil + NAD+ <=> Uracil + NADH + H+ (R00977, EC 1.3.1.1). Catalysed by dihydropyrimidine dehydrogenase (NAD+) subunit PreT: P423_12080; dihydropyrimidine dehydrogenase (NAD+) subunit PreA: P423_12085.
2) 5,6-Dihydrouracil <=> 3-Ureidopropionate. 5,6-Dihydrouracil + H2O <=> 3-Ureidopropionate (R02269, EC 3.5.2.2). Catalysed by dihydropyrimidinase: P423_15775.
3) 3-Ureidopropionate => beta-Alanine. Reaction R00905. No gene is listed for this step.
4) New starting compound: Thymine <=> (R)-5,6-Dihydrothymine. (R)-5,6-Dihydrothymine + NAD+ <=> Thymine + NADH + H+ (R11026, EC 1.3.1.1). Catalysed by dihydropyrimidine dehydrogenase (NAD+) subunit PreT: P423_12080; dihydropyrimidine dehydrogenase (NAD+) subunit PreA: P423_12085.
5) (R)-5,6-Dihydrothymine <=> (R)-3-Ureidoisobutyrate. (R)-5,6-Dihydrothymine + H2O <=> (R)-3-Ureidoisobutyrate (R03055, EC 3.5.2.2). Catalysed by dihydropyrimidinase: P423_15775.
6) (R)-3-Ureidoisobutyrate => (R)-3-Amino-2-methylpropanoate. Reaction R04666. No gene is listed for this step.

[Further reactions]
* Uracil => UMP. UMP + Diphosphate <=> Uracil + 5-Phospho-alpha-D-ribose 1-diphosphate (R00966, EC 2.4.2.9). Catalysed by uracil phosphoribosyltransferase: upp (P423_13700).
* UMP => Uridine. UMP + H2O <=> Uridine + Orthophosphate (R00963, EC 3.1.3.5, 3.1.3.-). Catalysed by 5'-nucleotidase: P423_03290; 5'/3'-nucleotidase: surE (P423_15045); pyrimidine 5'-nucleotidase: P423_24840; 5'-nucleotidase / UDP-sugar diphosphatase: ushA (P423_02440).
* Uridine => UMP. ATP + Uridine <=> ADP + UMP (R00964, EC 2.7.1.48). Catalysed by uridine kinase: P423_11710.
* Uracil <=> Pseudouridine 5'-phosphate. Uracil + D-Ribose 5-phosphate <=> Pseudouridine 5'-phosphate + H2O (R01055, EC 4.2.1.70). Catalysed by pseudouridylate synthase: P423_12170.
* UMP => Uracil. UMP + H2O <=> Uracil + D-Ribose 5-phosphate (R12955, EC 3.2.2.10). Catalysed by pyrimidine/purine-5'-nucleotide nucleosidase: P423_15285.
* Uridine => UMP. UTP + Uridine <=> UDP + UMP (R00967). Catalysed by uridine kinase: P423_11710.
* Uridine => UMP. GTP + Uridine <=> GDP + UMP (R00968, EC 2.7.1.48). Catalysed by uridine kinase: P423_11710.
* Uridine => UMP. ITP + Uridine <=> IDP + UMP (R00970). Catalysed by uridine kinase: P423_11710.
* Uridine => Uracil. Uridine + H2O <=> Uracil + D-Ribose (R01080, EC 3.2.2.8). Catalysed by pyrimidine-specific ribonucleoside hydrolase: rihA (P423_03180); ribosylpyrimidine nucleosidase: rihB (P423_12155); non-specific riboncleoside hydrolase: P423_00145.
* Uridine <=> Uracil. Uridine + Orthophosphate <=> Uracil + alpha-D-Ribose 1-phosphate (R01876, EC 2.4.2.2, 2.4.2.3). Catalysed by uridine phosphorylase: P423_21275; purine/pyrimidine-nucleoside phosphorylase: P423_01990.
* Uridine => UMP. dGTP + Uridine <=> dGDP + UMP (R01880). Catalysed by uridine kinase: P423_11710.
* Uridine => UMP. dTTP + Uridine <=> dTDP + UMP (R02097). Catalysed by uridine kinase: P423_11710.
* Uridine => UMP. dCTP + Uridine <=> dCDP + UMP (R02327). Catalysed by uridine kinase: P423_11710.
* Uridine => UMP. dUTP + Uridine <=> dUDP + UMP (R02332). Catalysed by uridine kinase: P423_11710.
* dUMP => dUDP. ATP + dUMP <=> ADP + dUDP (R02098, EC 2.7.4.9). Catalysed by dTMP kinase: P423_05905.
* dUMP => Deoxyuridine. dUMP + H2O <=> Deoxyuridine + Orthophosphate (R02102, EC 3.1.3.5, 3.1.3.89, 3.1.3.-). Catalysed by 5'-nucleotidase: P423_03290; 5'/3'-nucleotidase: surE; 5'-nucleotidase: P423_14545; 5'-deoxynucleotidase: P423_12790; pyrimidine 5'-nucleotidase: P423_24840; 5'-nucleotidase / UDP-sugar diphosphatase: ushA.
* Deoxyuridine => dUMP. ATP + Deoxyuridine <=> ADP + dUMP (R02099, EC 2.7.1.21). Catalysed by thymidine kinase: P423_07000.
* Deoxyuridine <=> Uracil. Deoxyuridine + Orthophosphate <=> Uracil + 2-Deoxy-D-ribose 1-phosphate (R02484, EC 2.4.2.3, 2.4.2.4). Catalysed by uridine phosphorylase: P423_21275; thymidine phosphorylase: P423_24890.
* dTMP => Thymidine. dTMP + H2O <=> Thymidine + Orthophosphate (R01569, EC 3.1.3.5, 3.1.3.89, 3.1.3.-). Catalysed by 5'-nucleotidase: P423_03290; 5'/3'-nucleotidase: surE; 5'-nucleotidase: P423_14545; 5'-deoxynucleotidase: P423_12790; pyrimidine 5'-nucleotidase: P423_24840; 5'-nucleotidase / UDP-sugar diphosphatase: ushA.
* Thymidine => dTMP. ATP + Thymidine <=> ADP + dTMP (R01567, EC 2.7.1.21). Catalysed by thymidine kinase: P423_07000.
* dTMP => Thymine. dTMP + H2O <=> Thymine + 2-Deoxy-D-ribose 1-phosphate (R12956, EC 3.2.2.10). Catalysed by pyrimidine/purine-5'-nucleotide nucleosidase: P423_15285.
* Thymidine <=> Thymine + 2-Deoxy-D-ribose 1-phosphate. Thymidine + Orthophosphate <=> Thymine + 2-Deoxy-D-ribose 1-phosphate (R01570, EC 2.4.2.2, 2.4.2.4). Catalysed by thymidine phosphorylase: P423_24890; purine/pyrimidine-nucleoside phosphorylase: P423_01990.
* dTTP => dTMP. dTTP + H2O <=> dTMP + Diphosphate (R11323, EC 3.6.1.9, 3.6.1.-). Catalysed by nucleoside triphosphate diphosphatase: mazG (P423_15220); nucleoside triphosphate pyrophosphatase: P423_18165.
* Ureidoacrylate => Aminoacrylate + Carbamate. Ureidoacrylate + H2O <=> Aminoacrylate + Carbamate (R09980, EC 3.5.1.110). Catalysed by ureidoacrylate peracid hydrolase: P423_05495.
* UTP => UMP. UTP + H2O <=> UMP + Diphosphate (R00662, EC 3.6.1.9, 3.6.1.-). Catalysed by nucleoside triphosphate diphosphatase: mazG; nucleoside triphosphate pyrophosphatase: P423_18165; UTP pyrophosphatase: P423_17420.
* UTP => dUTP. UTP + Formate <=> dUTP + CO2 + H2O (R11635, EC 1.1.98.6). Catalysed by ribonucleoside-triphosphate reductase (formate): P423_23600.
* CTP => CMP. CTP + H2O <=> CMP + Diphosphate (R00515, EC 3.6.1.65, 3.6.1.9, 3.6.1.-). Catalysed by nucleoside triphosphate diphosphatase: mazG; nucleoside triphosphate pyrophosphatase: P423_18165; (d)CTP diphosphatase: P423_09365.
* CMP => Cytosine. CMP + H2O <=> Cytosine + D-Ribose 5-phosphate (R00510, EC 3.2.2.10). Catalysed by pyrimidine/purine-5'-nucleotide nucleosidase: P423_15285.
* Cytosine => Uracil. Cytosine + H2O <=> Uracil + Ammonia (R00974, EC 3.5.4.1). Catalysed by cytosine/creatinine deaminase: P423_01795.
* Cytosine <=> Cytidine. Cytidine + Orthophosphate <=> Cytosine + alpha-D-Ribose 1-phosphate (R02296, EC 2.4.2.2). Catalysed by purine/pyrimidine-nucleoside phosphorylase: P423_01990.
* Cytidine => CMP. ATP + Cytidine <=> ADP + CMP (R00513, EC 2.7.1.48). Catalysed by uridine kinase: P423_11710.
* CMP => Cytidine. CMP + H2O <=> Cytidine + Orthophosphate (R00511, EC 3.1.3.5, 3.1.3.-). Catalysed by 5'-nucleotidase: P423_03290; 5'/3'-nucleotidase: surE; pyrimidine 5'-nucleotidase: P423_24840; 5'-nucleotidase / UDP-sugar diphosphatase: ushA.
* Cytidine => CMP. UTP + Cytidine <=> UDP + CMP (R00516). Catalysed by uridine kinase: P423_11710.
* CMP <=> CDP. ATP + CMP <=> ADP + CDP (R00512, EC 2.7.4.25). Catalysed by CMP/dCMP kinase: cmk (P423_05060).
* dCTP => dCMP. dCTP + H2O <=> dCMP + Diphosphate (R01668, EC 3.6.1.65). Catalysed by (d)CTP diphosphatase: P423_09365.
* dCMP => Deoxycytidine. dCMP + H2O <=> Deoxycytidine + Orthophosphate (R01664, EC 3.1.3.5, 3.1.3.89, 3.1.3.-). Catalysed by 5'-nucleotidase: P423_03290; 5'/3'-nucleotidase: surE; 5'-nucleotidase: P423_14545; 5'-deoxynucleotidase: P423_12790; pyrimidine 5'-nucleotidase: P423_24840; 5'-nucleotidase / UDP-sugar diphosphatase: ushA.
* dCMP <=> dCDP. ATP + dCMP <=> ADP + dCDP (R01665, EC 2.7.4.25). Catalysed by CMP/dCMP kinase: cmk.
* 2'-Deoxy-5-hydroxymethylcytidine-5'-diphosphate => 2'-Deoxy-5-hydroxymethylcytidine-5'-triphosphate. 2'-Deoxy-5-hydroxymethylcytidine-5'-diphosphate + ATP <=> 2'-Deoxy-5-hydroxymethylcytidine-5'-triphosphate + ADP (R00139, EC 2.7.4.6). Catalysed by nucleoside-diphosphate kinase: P423_13820.
* Deoxycytidine => Deoxyuridine. Deoxycytidine + H2O <=> Deoxyuridine + Ammonia (R02485, EC 3.5.4.5). Catalysed by cytidine deaminase: P423_12065.
* dCTP => dUTP. dCTP + H2O <=> dUTP + Ammonia (R02325, EC 3.5.4.13). Catalysed by dCTP deaminase: P423_11705.
* Cytidine => CMP. GTP + Cytidine <=> GDP + CMP (R00517, EC 2.7.1.48). Catalysed by uridine kinase: P423_11710.
* Cytidine => CMP. dATP + Cytidine <=> dADP + CMP (R01548). Catalysed by uridine kinase: P423_11710.
* Cytidine => Uridine. Cytidine + H2O <=> Uridine + Ammonia (R01878, EC 3.5.4.5). Catalysed by cytidine deaminase: P423_12065.
* Cytidine => CMP. dGTP + Cytidine <=> dGDP + CMP (R02091). Catalysed by uridine kinase: P423_11710.
* Cytidine => Cytosine. Cytidine + H2O <=> Cytosine + D-Ribose (R02137, EC 3.2.2.8). Catalysed by pyrimidine-specific ribonucleoside hydrolase: rihA; ribosylpyrimidine nucleosidase: rihB; non-specific riboncleoside hydrolase: P423_00145.
* Cytidine => CMP. dCTP + Cytidine <=> dCDP + CMP (R02371). Catalysed by uridine kinase: P423_11710.
* Cytidine => CMP. dUTP + Cytidine <=> dUDP + CMP (R02372). Catalysed by uridine kinase: P423_11710.
* CTP => dCTP. CTP + Formate <=> dCTP + CO2 + H2O (R11636, EC 1.1.98.6). Catalysed by ribonucleoside-triphosphate reductase (formate): P423_23600.
* 5-Methylcytosine => Thymine. 5-Methylcytosine + H2O <=> Thymine + Ammonia (R01411, EC 3.5.4.1). Catalysed by cytosine/creatinine deaminase: P423_01795.
* Pseudouridine => Pseudouridine 5'-phosphate. ATP + Pseudouridine <=> ADP + Pseudouridine 5'-phosphate (R03315, EC 2.7.1.83). Catalysed by pseudouridine kinase: P423_12175.
* 2',3'-Cyclic UMP => 3'-UMP. 2',3'-Cyclic UMP + H2O <=> 3'-UMP (R03538, EC 3.1.4.16). Catalysed by 2',3'-cyclic-nucleotide 2'-phosphodiesterase / 3'-nucleotidase: cpdB (P423_23485).
* 3'-UMP => Uridine. 3'-UMP + H2O <=> Uridine + Orthophosphate (R01877, EC 3.1.3.6). Catalysed by 2',3'-cyclic-nucleotide 2'-phosphodiesterase / 3'-nucleotidase: cpdB; 5'/3'-nucleotidase: surE.
* 2',3'-Cyclic CMP => 3'-CMP. 2',3'-Cyclic CMP + H2O <=> 3'-CMP (R03929, EC 3.1.4.16). Catalysed by 2',3'-cyclic-nucleotide 2'-phosphodiesterase / 3'-nucleotidase: cpdB.
* 3'-CMP => Cytidine. 3'-CMP + H2O <=> Cytidine + Orthophosphate (R02370, EC 3.1.3.6). Catalysed by 2',3'-cyclic-nucleotide 2'-phosphodiesterase / 3'-nucleotidase: cpdB; 5'/3'-nucleotidase: surE.

[Modules complete in this genome]
* De novo pyrimidine biosynthesis, glutamine (+ PRPP) => UMP (M00051)
* Pyrimidine ribonucleotide biosynthesis, UMP => UDP/UTP,CDP/CTP (M00052)
* Deoxyribonucleotide biosynthesis, ADP/GDP/CDP/UDP => dATP/dGTP/dCTP/dUTP (M00053)
* Pyrimidine deoxyribonucleotide biosynthesis, UDP => dTTP (M00938)
* Pyrimidine degradation, uracil => 3-hydroxypropanoate (M00939)
